beta-Alanine metabolism in Sulfuritalea hydrogenivorans sk43H
Subsystem of KBase model GCF_000828635.1, a genome-scale metabolic model of Sulfuritalea hydrogenivorans sk43H. It holds 5 reactions and 20 genes.
The model file names no subsystems; reactions are grouped by the subsystem or pathway that their identifiers have in BiGG, VMH, KEGG or MetaCyc, so a group may be only a fragment of its pathway.

reaction | equation | compartment | EC | gene rule | PMID
3-Oxopropanoate:NAD+ oxidoreductase (decarboxylating, CoA-acetylating) | NAD + CoA + 3-Oxopropanoate <-> NADH + CO2 + Acetyl-CoA | cytosol | 1.2.1.18, 1.2.1.27 | SUTH_RS12545 | -
3-Hydroxypropionyl-CoA hydro-lyase | 3-Hydroxypropanoyl-CoA <-> H2O + Acrylyl-CoA | cytosol | 4.2.1.116, 4.2.1.17 | SUTH_RS10290 and SUTH_RS02655 and SUTH_RS11865 and SUTH_RS08545 and SUTH_RS06125 and SUTH_RS00350 and SUTH_RS08215 and SUTH_RS17705 and SUTH_RS13975 and SUTH_RS07585 and SUTH_RS00415 and SUTH_RS07375 and SUTH_RS11560 and SUTH_RS11590 and SUTH_RS05635 | -
L-aspartate 1-carboxy-lyase (beta-alanine-forming) | L-Aspartate + H+ -> CO2 + beta-Alanine | cytosol | 4.1.1.11, 4.1.1.15 | SUTH_RS13680 | -
3-aminopropanal:NAD+ oxidoreductase | NADH + 2 H+ + beta-Alanine <-> H2O + NAD + 3-Aminopropanal | cytosol | 1.2.1.-, 1.2.1.19, 1.2.1.3 | SUTH_RS13010 and SUTH_RS05840 | -
(R)-Pantoate:beta-alanine ligase (AMP-forming) | ATP + beta-Alanine + Pantoate -> PPi + AMP + 2 H+ + PAN | cytosol | 6.3.2.1 | SUTH_RS13685 | -